One subsystem of GCA_010669225.1 (dienerlab/2026_strain_course), a genome-scale metabolic model of an organism or community that the file does not name: 5 reactions and 1 gene.

reaction | equation | compartment | EC | gene rule | PMID
glutamine racemase | L-Glutamine ⇌ D-Glutamine | cytosol | 5.1.1.10, 5.1.1.1 | CP048627_1_2239 | -
serine racemase | L-Serine ⇌ D-Serine | cytosol | 5.1.1.10, 5.1.1.1 | CP048627_1_2239 | -
ornithine racemase | Ornithine ⇌ D-Ornithine | cytosol | 5.1.1.10, 5.1.1.1 | CP048627_1_2239 | -
2-Amino-3-mercaptopropionic acid racemase | L-Cysteine ⇌ D-Cysteine | cytosol | 5.1.1.10, 5.1.1.1 | CP048627_1_2239 | -
amino-acid racemase | L-Amino acid ⇌ D-Amino acid | cytosol | 5.1.1.10, 5.1.1.1 | CP048627_1_2239 | -

Subsystem: vancomycin resistance II